Transport, Inner Membrane in an organism or community that the file does not name (part 1 of 2)
Subsystem of 1018_or_mb1_mdr_rdr_dp_mb2_lib_bz_fix (JorgeAEP/JorgeEspejel_MasterThesis), a genome-scale metabolic model of an organism or community that the file does not name. It holds 249 reactions and 232 genes.
The model file names no subsystems; reactions are grouped by the subsystem or pathway that their identifiers have in BiGG, VMH, KEGG or MetaCyc, so a group may be only a fragment of its pathway.

1. 1,2 diacylglycerol transport via flipping (periplasm to cytoplasm, n-C12:0)
   1,2-Diacyl-sn-glycerol (didodecanoyl, n-C12:0) [periplasm] -> 1,2-Diacyl-sn-glycerol (didodecanoyl, n-C12:0) [cytosol]

2. 1,2 diacylglycerol transport via flipping (periplasm to cytoplasm, n-C14:0)
   1,2-Diacyl-sn-glycerol (ditetradecanoyl, n-C14:0) [periplasm] -> 1,2-Diacyl-sn-glycerol (ditetradecanoyl, n-C14:0) [cytosol]

3. 1,2 diacylglycerol transport via flipping (periplasm to cytoplasm, n-C14:1)
   1,2-Diacyl-sn-glycerol (ditetradec-7-enoyl, n-C14:1) [periplasm] -> 1,2-Diacyl-sn-glycerol (ditetradec-7-enoyl, n-C14:1) [cytosol]

4. 1,2 diacylglycerol transport via flipping (periplasm to cytoplasm, n-C16:1)
   1,2-Diacyl-sn-glycerol (dihexadec-9-enoyl, n-C16:1) [periplasm] -> 1,2-Diacyl-sn-glycerol (dihexadec-9-enoyl, n-C16:1) [cytosol]

5. 1,2 diacylglycerol transport via flipping (periplasm to cytoplasm, n-C18:0)
   1,2-Diacyl-sn-glycerol (dioctadecanoyl, n-C18:0) [periplasm] -> 1,2-Diacyl-sn-glycerol (dioctadecanoyl, n-C18:0) [cytosol]

6. 2 5 diketo D gluconate transport via proton symport  reversible  periplasm
   2,5-diketo-D-gluconate [periplasm] + H+ [periplasm] -> 2,5-diketo-D-gluconate [cytosol] + H+ [cytosol]

7. 2-Acyl-sn-glycero-3-phosphoethanolamine (n-C12:0) transporter via facilitated diffusion (periplasm)
   2-Acyl-sn-glycero-3-phosphoethanolamine (n-C12:0) [periplasm] -> 2-Acyl-sn-glycero-3-phosphoethanolamine (n-C12:0) [cytosol]
   Genes: ALHEKM_06875

8. 2-Acyl-sn-glycero-3-phosphoethanolamine (n-C14:0) transporter via facilitated diffusion (periplasm)
   2-Acyl-sn-glycero-3-phosphoethanolamine (n-C14:0) [periplasm] -> 2-Acyl-sn-glycero-3-phosphoethanolamine (n-C14:0) [cytosol]
   Genes: ALHEKM_06875

9. 2-Acyl-sn-glycero-3-phosphoethanolamine (n-C14:1) transporter via facilitated diffusion (periplasm)
   2-Acyl-sn-glycero-3-phosphoethanolamine (n-C14:1) [periplasm] -> 2-Acyl-sn-glycero-3-phosphoethanolamine (n-C14:1) [cytosol]
   Genes: ALHEKM_06875

10. 2-Acyl-sn-glycero-3-phosphoethanolamine (n-C16:0) transporter via facilitated diffusion (periplasm)
   2-Acyl-sn-glycero-3-phosphoethanolamine (n-C16:0) [periplasm] -> 2-Acyl-sn-glycero-3-phosphoethanolamine (n-C16:0) [cytosol]
   Genes: ALHEKM_06875 or ALHEKM_07250

11. 2-Acyl-sn-glycero-3-phosphoethanolamine (n-C16:1) transporter via facilitated diffusion (periplasm)
   2-Acyl-sn-glycero-3-phosphoethanolamine (n-C16:1) [periplasm] -> 2-Acyl-sn-glycero-3-phosphoethanolamine (n-C16:1) [cytosol]
   Genes: ALHEKM_06875 or ALHEKM_07250

12. 2-Acyl-sn-glycero-3-phosphoethanolamine (n-C18:0) transporter via facilitated diffusion (periplasm)
   2-Acyl-sn-glycero-3-phosphoethanolamine (n-C18:0) [periplasm] -> 2-Acyl-sn-glycero-3-phosphoethanolamine (n-C18:0) [cytosol]
   Genes: ALHEKM_06875 or ALHEKM_07250

13. 2-Acyl-sn-glycero-3-phosphoethanolamine (n-C18:1) transporter via facilitated diffusion (periplasm)
   2-Acyl-sn-glycero-3-phosphoethanolamine (n-C18:1) [periplasm] -> 2-Acyl-sn-glycero-3-phosphoethanolamine (n-C18:1) [cytosol]
   Genes: ALHEKM_06875 or ALHEKM_07250

14. 2-Acyl-sn-glycero-3-phosphoglycerol (n-C12:0) transporter via facilitated diffusion (periplasm)
   2-Acyl-sn-glycero-3-phosphoglycerol (n-C12:0) [periplasm] -> 2-Acyl-sn-glycero-3-phosphoglycerol (n-C12:0) [cytosol]
   Genes: ALHEKM_06875

15. 2-Acyl-sn-glycero-3-phosphoglycerol (n-C14:0) transporter via facilitated diffusion (periplasm)
   2-Acyl-sn-glycero-3-phosphoglycerol (n-C14:0) [periplasm] -> 2-Acyl-sn-glycero-3-phosphoglycerol (n-C14:0) [cytosol]
   Genes: ALHEKM_06875

16. 2-Acyl-sn-glycero-3-phosphoglycerol (n-C14:1) transporter via facilitated diffusion (periplasm)
   2-Acyl-sn-glycero-3-phosphoglycerol (n-C14:1) [periplasm] -> 2-Acyl-sn-glycero-3-phosphoglycerol (n-C14:1) [cytosol]
   Genes: ALHEKM_06875

17. 2-Acyl-sn-glycero-3-phosphoglycerol (n-C16:0) transporter via facilitated diffusion (periplasm)
   2-Acyl-sn-glycero-3-phosphoglycerol (n-C16:0) [periplasm] -> 2-Acyl-sn-glycero-3-phosphoglycerol (n-C16:0) [cytosol]
   Genes: ALHEKM_06875 or ALHEKM_07250

18. 2-Acyl-sn-glycero-3-phosphoglycerol (n-C16:1) transporter via facilitated diffusion (periplasm)
   2-Acyl-sn-glycero-3-phosphoglycerol (n-C16:1) [periplasm] -> 2-Acyl-sn-glycero-3-phosphoglycerol (n-C16:1) [cytosol]
   Genes: ALHEKM_06875 or ALHEKM_07250

19. 2-Acyl-sn-glycero-3-phosphoglycerol (n-C18:0) transporter via facilitated diffusion (periplasm)
   2-Acyl-sn-glycero-3-phosphoglycerol (n-C18:0) [periplasm] -> 2-Acyl-sn-glycero-3-phosphoglycerol (n-C18:0) [cytosol]
   Genes: ALHEKM_06875 or ALHEKM_07250

20. 2-Acyl-sn-glycero-3-phosphoglycerol (n-C18:1) transporter via facilitated diffusion (periplasm)
   2-Acyl-sn-glycero-3-phosphoglycerol (n-C18:1) [periplasm] -> 2-Acyl-sn-glycero-3-phosphoglycerol (n-C18:1) [cytosol]
   Genes: ALHEKM_06875 or ALHEKM_07250

21. 2 ketogluconate transporter
   2-Dehydro-D-gluconate [periplasm] + H+ [periplasm] -> 2-Dehydro-D-gluconate [cytosol] + H+ [cytosol]

22. DHCINM transport via diffusion   periplasm
   3,4-Dihydroxy-trans-cinnamate [periplasm] <-> 3,4-Dihydroxy-trans-cinnamate [cytosol]

23. H+/Isovalerate symport (periplasm)
   3-Methylbutanoic acid [periplasm] + H+ [periplasm] -> 3-Methylbutanoic acid [cytosol] + H+ [cytosol]
   Genes: ALHEKM_02365

24. Na+/Isovalerate symport (periplasm)
   3-Methylbutanoic acid [periplasm] + Sodium [periplasm] -> 3-Methylbutanoic acid [cytosol] + Sodium [cytosol]
   Genes: ALHEKM_02365

25. 3OXOADPt LPAREN pp RPAREN
   3-Oxoadipate [periplasm] + H+ [periplasm] -> 3-Oxoadipate [cytosol] + H+ [cytosol]
   Genes: ALHEKM_01549

26. 3,4DHBZ1t LPAREN pp RPAREN
   3,4-Dihydroxybenzoate [periplasm] + H+ [periplasm] -> 3,4-Dihydroxybenzoate [cytosol] + H+ [cytosol]
   Genes: ALHEKM_02961

27. 4 hydroxyphenylacetate transport in via proton symport periplasm
   4 Hydroxyphenylacetic acid C8H8O3 [periplasm] + H+ [periplasm] -> 4 Hydroxyphenylacetic acid C8H8O3 [cytosol] + H+ [cytosol]

28. 4 Oxopentanoate transport via Na symport
   4 Oxopentanoate [periplasm] + Sodium [periplasm] -> 4 Oxopentanoate [cytosol] + Sodium [cytosol]
   Genes: ALHEKM_00722

29. N-Acetyl-D-glucosamine transport via PEP:Pyr PTS  (periplasm)
   N-Acetyl-D-glucosamine [periplasm] + Phosphoenolpyruvate [cytosol] -> N-Acetyl-D-glucosamine 6-phosphate [cytosol] + Pyruvate [cytosol]
   Genes: ALHEKM_06999 or (ALHEKM_06999 and ALHEKM_07000)

30. Citrate transport via sodium symport  periplasm
   Cis-Aconitate [periplasm] + Sodium [periplasm] -> Cis-Aconitate [cytosol] + Sodium [cytosol]
   Genes: ALHEKM_03167 and ALHEKM_06188

31. Cisaconitate transport periplasm
   Cis-Aconitate [periplasm] -> Cis-Aconitate [cytosol]
   Genes: ALHEKM_03167 and ALHEKM_05781

32. Acetate reversible transport via proton symport (periplasm)
   Acetate [periplasm] + H+ [periplasm] -> Acetate [cytosol] + H+ [cytosol]
   Genes: ALHEKM_02365

33. Na+/Acetate symport (periplasm)
   Acetate [periplasm] + Sodium [periplasm] -> Acetate [cytosol] + Sodium [cytosol]
   Genes: ALHEKM_00721 or ALHEKM_02365

34. Acetate transport in via proton symport
   Acetate [periplasm] + 2 H+ [periplasm] -> Acetate [cytosol] + 2 H+ [cytosol]
   Genes: ALHEKM_02903

35. Adenine transport via proton symport (reversible) (periplasm)
   Adenine [periplasm] + H+ [periplasm] -> Adenine [cytosol] + H+ [cytosol]
   Genes: ALHEKM_04612

36. AEP transport via ABC system periplasm
   2-Aminoethylphosphonate [periplasm] + ATP [cytosol] + H2O [cytosol] -> 2-Aminoethylphosphonate [cytosol] + ADP [cytosol] + H+ [cytosol] + Phosphate [cytosol]
   Genes: (ALHEKM_01990 and ALHEKM_06950) or (ALHEKM_01993 and ALHEKM_05093) or (ALHEKM_07197 and ALHEKM_07198 and ALHEKM_07199 and ALHEKM_07200)

37. D-alanyl-D-alanine (DalaDala) transport via ABC system (periplasm)
   D-Alanyl-D-alanine [periplasm] + ATP [cytosol] + H2O [cytosol] -> ADP [cytosol] + D-Alanyl-D-alanine [cytosol] + H+ [cytosol] + Phosphate [cytosol]
   Genes: (ALHEKM_05103 and ALHEKM_05556 and ALHEKM_07160) or (ALHEKM_01884 and ALHEKM_05230 and ALHEKM_05231 and ALHEKM_07160) or (ALHEKM_01954 and ALHEKM_05234 and ALHEKM_05556 and ALHEKM_07160) or (ALHEKM_02023 and ALHEKM_05234 and ALHEKM_05556 and ALHEKM_07160) or (ALHEKM_05229 and ALHEKM_05230 and ALHEKM_06619 and ALHEKM_07159) or (ALHEKM_01884 and ALHEKM_01953 and ALHEKM_05230 and ALHEKM_05231 and ALHEKM_05235) or (ALHEKM_01884 and ALHEKM_05101 and ALHEKM_05230 and ALHEKM_05231 and ALHEKM_07159) or (ALHEKM_01884 and ALHEKM_05230 and ALHEKM_05231 and ALHEKM_06617 and ALHEKM_07159) or (ALHEKM_01884 and ALHEKM_05230 and ALHEKM_05231 and ALHEKM_07159 and ALHEKM_07160) or (ALHEKM_05229 and ALHEKM_05230 and ALHEKM_05552 and ALHEKM_06619 and ALHEKM_07159)

38. L-alanine transport via ABC system (periplasm)
   L-Alanine [periplasm] + ATP [cytosol] + H2O [cytosol] -> ADP [cytosol] + L-Alanine [cytosol] + H+ [cytosol] + Phosphate [cytosol]
   Genes: (ALHEKM_01461 and ALHEKM_02884 and ALHEKM_07007) or (ALHEKM_02016 and ALHEKM_02017 and ALHEKM_05312 and ALHEKM_05806) or (ALHEKM_02015 and ALHEKM_02016 and ALHEKM_02017 and ALHEKM_03486 and ALHEKM_05312) or (ALHEKM_02015 and ALHEKM_02016 and ALHEKM_02017 and ALHEKM_05312 and ALHEKM_05806) or (ALHEKM_02015 and ALHEKM_02017 and ALHEKM_02883 and ALHEKM_05312 and ALHEKM_05806)

39. Allantoin transport in via proton symport (periplasm)
   Allantoin [periplasm] + H+ [periplasm] -> Allantoin [cytosol] + H+ [cytosol]
   Genes: ALHEKM_04698

40. Ampicilin transport  periplasm
   Ampicillin [periplasm] -> Ampicillin [cytosol]

41. L-arginine transport via ABC system (periplasm), EC 3.6.3.21
   L-Arginine [periplasm] + ATP [cytosol] + H2O [cytosol] -> ADP [cytosol] + L-Arginine [cytosol] + H+ [cytosol] + Phosphate [cytosol]
   Genes: ALHEKM_02578 or ALHEKM_04602 or ALHEKM_05672 or ALHEKM_07320 or (ALHEKM_03156 and ALHEKM_05672) or (ALHEKM_05672 and ALHEKM_07319) or (ALHEKM_06816 and ALHEKM_07320) or (ALHEKM_07109 and ALHEKM_07320) or (ALHEKM_07108 and ALHEKM_07109 and ALHEKM_07320) or (ALHEKM_00958 and ALHEKM_00959 and ALHEKM_00960 and ALHEKM_00961)

42. Arsenate reversible transport via symport (periplasm)
   Arsenate [periplasm] + H+ [periplasm] -> Arsenate [cytosol] + H+ [cytosol]
   Genes: ALHEKM_02222

43. L-aspartate transport via ABC system (periplasm), EC 3.6.3.21
   L-Aspartate [periplasm] + ATP [cytosol] + H2O [cytosol] -> ADP [cytosol] + L-Aspartate [cytosol] + H+ [cytosol] + Phosphate [cytosol]
   Genes: (ALHEKM_02256 and ALHEKM_05584 and ALHEKM_05585) or (ALHEKM_02256 and ALHEKM_05585 and ALHEKM_05586) or (ALHEKM_00958 and ALHEKM_00959 and ALHEKM_00960 and ALHEKM_00961) or (ALHEKM_02256 and ALHEKM_04861 and ALHEKM_05584 and ALHEKM_05585) or (ALHEKM_02256 and ALHEKM_05584 and ALHEKM_05585 and ALHEKM_05586)

44. L-aspartate uptake via facillitated diffusion
   L-Aspartate [periplasm] <-> L-Aspartate [cytosol]

45. Aspartate transport via proton symport (2 H) (periplasm)
   L-Aspartate [periplasm] + 2 H+ [periplasm] -> L-Aspartate [cytosol] + 2 H+ [cytosol]
   Genes: ALHEKM_02903

46. Bicarbonate transport via ABC system (periplasm)
   ATP [cytosol] + H2O [cytosol] + Bicarbonate [periplasm] -> ADP [cytosol] + H+ [cytosol] + Bicarbonate [cytosol] + Phosphate [cytosol]
   Genes: ALHEKM_02689 and ALHEKM_02690 and ALHEKM_06730

47. Butanesulfonate transport via ABC system (periplasm)
   ATP [cytosol] + Butanesulfonate [periplasm] + H2O [cytosol] -> ADP [cytosol] + Butanesulfonate [cytosol] + H+ [cytosol] + Phosphate [cytosol]
   Genes: ALHEKM_03731 or (ALHEKM_01211 and ALHEKM_06808) or (ALHEKM_01243 and ALHEKM_01244) or (ALHEKM_01250 and ALHEKM_03731) or (ALHEKM_02291 and ALHEKM_07139) or (ALHEKM_01209 and ALHEKM_02291 and ALHEKM_02292) or (ALHEKM_01249 and ALHEKM_01250 and ALHEKM_03731) or (ALHEKM_01249 and ALHEKM_03727 and ALHEKM_03731) or (ALHEKM_01249 and ALHEKM_03727 and ALHEKM_03733) or (ALHEKM_02290 and ALHEKM_02291 and ALHEKM_02292) or (ALHEKM_02291 and ALHEKM_02292 and ALHEKM_07139)

48. Butyrate transport via proton symport, reversible (periplasm)
   Butyrate (n-C4:0) [periplasm] + H+ [periplasm] -> Butyrate (n-C4:0) [cytosol] + H+ [cytosol]
   Genes: ALHEKM_02365

49. Butyrate transport via sodium symport (periplasm)
   Butyrate (n-C4:0) [periplasm] + Sodium [periplasm] -> Butyrate (n-C4:0) [cytosol] + Sodium [cytosol]
   Genes: ALHEKM_02365

50. Calcium transport via ABC system (periplasm), EC 3.6.3.8
   ATP [cytosol] + Calcium [periplasm] + H2O [cytosol] -> ADP [cytosol] + Calcium [cytosol] + H+ [cytosol] + Phosphate [cytosol]

51. Cadmium (Cd+2) transport out via proton antiport (periplasm)
   Cadmium [cytosol] + H+ [periplasm] + Potassium [periplasm] -> Cadmium [periplasm] + H+ [cytosol] + Potassium [cytosol]
   Genes: ALHEKM_01700 or ALHEKM_03177 or (ALHEKM_04671 and ALHEKM_05302)

52. L-Cysteinylglycine (Cys-Gly) transport via ABC system (periplasm)
   ATP [cytosol] + Cys Gly [periplasm] + H2O [cytosol] -> ADP [cytosol] + Cys Gly [cytosol] + H+ [cytosol] + Phosphate [cytosol]
   Genes: (ALHEKM_01884 and ALHEKM_05230 and ALHEKM_05231 and ALHEKM_07160) or (ALHEKM_05229 and ALHEKM_05230 and ALHEKM_06619 and ALHEKM_07159) or (ALHEKM_01884 and ALHEKM_01953 and ALHEKM_05230 and ALHEKM_05231 and ALHEKM_05235) or (ALHEKM_01884 and ALHEKM_05101 and ALHEKM_05230 and ALHEKM_05231 and ALHEKM_07159) or (ALHEKM_01884 and ALHEKM_05230 and ALHEKM_05231 and ALHEKM_06617 and ALHEKM_07159) or (ALHEKM_01884 and ALHEKM_05230 and ALHEKM_05231 and ALHEKM_07159 and ALHEKM_07160) or (ALHEKM_05229 and ALHEKM_05230 and ALHEKM_05552 and ALHEKM_06619 and ALHEKM_07159)

53. Chitobiose transport via PEP:Pyr PTS (periplasm)
   N,N'-diacetylchitobiose [periplasm] + Phosphoenolpyruvate [cytosol] -> Diacetylchitobiose-6-phosphate [cytosol] + Pyruvate [cytosol]
   Genes: ALHEKM_07000 or (ALHEKM_06999 and ALHEKM_07000)

54. Citrate transport via sodium symport  periplasm
   Citrate [periplasm] + Sodium [periplasm] -> Citrate [cytosol] + Sodium [cytosol]
   Genes: ALHEKM_03167 and ALHEKM_06188

55. Citrate proton symport periplasm
   Citrate [periplasm] + H+ [periplasm] -> Citrate [cytosol] + H+ [cytosol]
   Genes: ALHEKM_02612

56. Citrate transport periplasm
   Citrate [periplasm] -> Citrate [cytosol]
   Genes: ALHEKM_03167 and ALHEKM_05781

57. Chloramphenicol transport via diffusion  periplasm to cytosol
   Chloramphenicol [periplasm] -> Chloramphenicol [cytosol]

58. CO2 transporter via diffusion (periplasm)
   CO2 [periplasm] <-> CO2 [cytosol]
   Genes: none (spontaneous)

59. Cobalt transport out via proton antiporter (periplasm)
   Co2+ [cytosol] + H+ [periplasm] + Potassium [periplasm] -> Co2+ [periplasm] + H+ [cytosol] + Potassium [cytosol]
   Genes: ALHEKM_01700 or ALHEKM_03177 or (ALHEKM_04671 and ALHEKM_05302)

60. L-carnitine transport via ABC system (periplasm)
   ATP [cytosol] + L-Carnitine [periplasm] + H2O [cytosol] -> ADP [cytosol] + L-Carnitine [cytosol] + H+ [cytosol] + Phosphate [cytosol]
   Genes: ALHEKM_02920

61. L-carnitine outward transport (H+ antiport)
   L-Carnitine [periplasm] + H+ [periplasm] -> L-Carnitine [cytosol] + H+ [cytosol]
   Genes: ALHEKM_01656

62. Cretinine transport via proton symport  reversible  periplasm
   Creatinine [periplasm] + H+ [periplasm] -> Creatinine [cytosol] + H+ [cytosol]

63. Copper transport via ABC system (periplasm), EC 3.6.3.4
   ATP [cytosol] + Copper [periplasm] + H2O [cytosol] -> ADP [cytosol] + Copper [cytosol] + H+ [cytosol] + Phosphate [cytosol]
   Genes: ALHEKM_00672

64. Cyanate transport via proton symport  periplasm
   Hydrogen cyanide [periplasm] + H+ [periplasm] -> Hydrogen cyanide [cytosol] + H+ [cytosol]
   Genes: ALHEKM_00336

65. Cyanate transport via proton symport (periplasm)
   Cyanate [periplasm] + H+ [periplasm] -> Cyanate [cytosol] + H+ [cytosol]

66. Co transport via diffusion (periplasm to cytosol)
   Carbon monoxide [periplasm] <-> Carbon monoxide [cytosol]
   Genes: none (spontaneous)

67. D-alanine transport via ABC peptide transporter
   D-Alanine [periplasm] + ATP [cytosol] + H2O [cytosol] -> ADP [cytosol] + D-Alanine [cytosol] + H+ [cytosol] + Phosphate [cytosol]
   Genes: ALHEKM_02015 and ALHEKM_02016 and ALHEKM_03486 and ALHEKM_05312 and ALHEKM_05864

68. D tyrosine reversible transport via proton symport  periplasm
   H+ [periplasm] + D Tyrosine [periplasm] -> H+ [cytosol] + D Tyrosine [cytosol]

69. 1-deoxy-d-xyluose transport
   1-deoxy-D-xylulose [periplasm] + H+ [periplasm] -> 1-deoxy-D-xylulose [cytosol] + H+ [cytosol]

70. Ethanolamine transport in via proton symport
   Ethanolamine [periplasm] + H+ [periplasm] -> Ethanolamine [cytosol] + H+ [cytosol]
   Genes: ALHEKM_02955

71. Ethanesulfonate transport via ABC system (periplasm)
   ATP [cytosol] + Ethanesulfonate [periplasm] + H2O [cytosol] -> ADP [cytosol] + Ethanesulfonate [cytosol] + H+ [cytosol] + Phosphate [cytosol]
   Genes: ALHEKM_03731 or (ALHEKM_01211 and ALHEKM_06808) or (ALHEKM_01243 and ALHEKM_01244) or (ALHEKM_01250 and ALHEKM_03731) or (ALHEKM_01249 and ALHEKM_01250 and ALHEKM_03731) or (ALHEKM_01249 and ALHEKM_03727 and ALHEKM_03731) or (ALHEKM_01249 and ALHEKM_03727 and ALHEKM_03733) or (ALHEKM_02290 and ALHEKM_02291 and ALHEKM_02292)

72. Ethanol reversible transport via diffusion (periplasm)
   Ethanol [periplasm] <-> Ethanol [cytosol]
   Genes: none (spontaneous)

73. Fatty-acid--CoA ligase (pentanoate / valerate transport via vectoral Co-A coupling)
   ATP [cytosol] + CoA [cytosol] + H+ [periplasm] + Pentanoate [periplasm] -> AMP [cytosol] + H+ [cytosol] + Diphosphate [cytosol] + Pentanoyl-CoA [cytosol]
   Genes: ALHEKM_01595 or ALHEKM_06047

74. Formaldehyde transport via diffusion (periplasm)
   Formaldehyde [periplasm] <-> Formaldehyde [cytosol]
   Genes: none (spontaneous)

75. Ferribactin  ABC system  cytoplasm to periplasm
   ATP [cytosol] + Ferribactin Pputida KT2440 specific [cytosol] + H2O [cytosol] -> ADP [cytosol] + Ferribactin Pputida KT2440 specific [periplasm] + H+ [cytosol] + Phosphate [cytosol]
   Genes: ALHEKM_05176

76. Iron (III) transport via ABC system (GTP) (periplasm)
   Iron (Fe3+) [periplasm] + GTP [cytosol] + H2O [cytosol] -> Iron (Fe3+) [cytosol] + GDP [cytosol] + H+ [cytosol] + Phosphate [cytosol]
   Genes: ALHEKM_02161

77. Enterochelin transport2 via ABC system periplasm
   ATP [cytosol] + Enterochelin [cytosol] + H2O [cytosol] -> ADP [cytosol] + Enterochelin [periplasm] + H+ [cytosol] + Phosphate [cytosol]
   Genes: ALHEKM_01383

78. Enterochelin transport (secretion)
   Enterochelin [cytosol] + H+ [periplasm] -> Enterochelin [periplasm] + H+ [cytosol]
   Genes: ALHEKM_02599 or ALHEKM_06145

79. Ferulate transport via diffusion   periplasm
   Ferulate [periplasm] <-> Ferulate [cytosol]

80. Fructose transport via PEP:Pyr PTS (f6p generating) (periplasm)
   D-Fructose [periplasm] + Phosphoenolpyruvate [cytosol] -> D-Fructose 6-phosphate [cytosol] + Pyruvate [cytosol]
   Genes: ALHEKM_06998 or (ALHEKM_06998 and ALHEKM_06999) or (ALHEKM_06998 and ALHEKM_06999 and ALHEKM_07000)

81. D-fructose transport via PEP:Pyr PTS (periplasm)
   D-Fructose [periplasm] + Phosphoenolpyruvate [cytosol] -> D-Fructose 1-phosphate [cytosol] + Pyruvate [cytosol]
   Genes: ALHEKM_06999 or (ALHEKM_06999 and ALHEKM_07000)

82. Fumarate transport via diffusion in (periplasm)
   Fumarate [periplasm] <-> Fumarate [cytosol]

83. Fumarate transport via proton symport (2 H) (periplasm)
   Fumarate [periplasm] + 2 H+ [periplasm] -> Fumarate [cytosol] + 2 H+ [cytosol]
   Genes: ALHEKM_02903

84. Sn-glycerol-3-phosphocholine transport via ABC system (periplasm)
   ATP [cytosol] + Sn-Glycero-3-phosphocholine [periplasm] + H2O [cytosol] -> ADP [cytosol] + Sn-Glycero-3-phosphocholine [cytosol] + H+ [cytosol] + Phosphate [cytosol]
   Genes: (ALHEKM_01193 and ALHEKM_04959 and ALHEKM_04960 and ALHEKM_04961) or (ALHEKM_02566 and ALHEKM_04959 and ALHEKM_04960 and ALHEKM_04961) or (ALHEKM_04959 and ALHEKM_04960 and ALHEKM_04961 and ALHEKM_04962)

85. Sn-glycerol-3-phosphoethanolamine transport via ABC system (periplasm)
   ATP [cytosol] + Sn-Glycero-3-phosphoethanolamine [periplasm] + H2O [cytosol] -> ADP [cytosol] + Sn-Glycero-3-phosphoethanolamine [cytosol] + H+ [cytosol] + Phosphate [cytosol]
   Genes: (ALHEKM_01193 and ALHEKM_04959 and ALHEKM_04960 and ALHEKM_04961) or (ALHEKM_02566 and ALHEKM_04959 and ALHEKM_04960 and ALHEKM_04961) or (ALHEKM_04959 and ALHEKM_04960 and ALHEKM_04961 and ALHEKM_04962)

86. Sn-glycerol-3-phosphoglycerol transport via ABC system (periplasm)
   ATP [cytosol] + Glycerophosphoglycerol [periplasm] + H2O [cytosol] -> ADP [cytosol] + Glycerophosphoglycerol [cytosol] + H+ [cytosol] + Phosphate [cytosol]
   Genes: (ALHEKM_01193 and ALHEKM_04959 and ALHEKM_04960 and ALHEKM_04961) or (ALHEKM_02566 and ALHEKM_04959 and ALHEKM_04960 and ALHEKM_04961) or (ALHEKM_04959 and ALHEKM_04960 and ALHEKM_04961 and ALHEKM_04962)

87. Sn-glycerol-3-phosphoethanolamine transport via ABC system (periplasm)
   ATP [cytosol] + Sn-Glycero-3-phospho-1-inositol [periplasm] + H2O [cytosol] -> ADP [cytosol] + Sn-Glycero-3-phospho-1-inositol [cytosol] + H+ [cytosol] + Phosphate [cytosol]
   Genes: (ALHEKM_01193 and ALHEKM_04959 and ALHEKM_04960 and ALHEKM_04961) or (ALHEKM_02566 and ALHEKM_04959 and ALHEKM_04960 and ALHEKM_04961) or (ALHEKM_04959 and ALHEKM_04960 and ALHEKM_04961 and ALHEKM_04962)

88. Sn-glycerol-3-phosphoserine transport via ABC system (periplasm)
   ATP [cytosol] + Glycerophosphoserine [periplasm] + H2O [cytosol] -> ADP [cytosol] + Glycerophosphoserine [cytosol] + H+ [cytosol] + Phosphate [cytosol]
   Genes: (ALHEKM_01193 and ALHEKM_04959 and ALHEKM_04960 and ALHEKM_04961) or (ALHEKM_02566 and ALHEKM_04959 and ALHEKM_04960 and ALHEKM_04961) or (ALHEKM_04959 and ALHEKM_04960 and ALHEKM_04961 and ALHEKM_04962)

89. L-galactonate transport via proton symport (periplasm)
   L-Galactonate [periplasm] + H+ [periplasm] -> L-Galactonate [cytosol] + H+ [cytosol]
   Genes: ALHEKM_04275 or ALHEKM_05318

90. D-galacturonate transport via proton symport, reversible (periplasm)
   D-Galacturonate [periplasm] + H+ [periplasm] -> D-Galacturonate [cytosol] + H+ [cytosol]
   Genes: ALHEKM_06017 or (ALHEKM_00990 and ALHEKM_04414)

91. D-galactose transport via ABC system (periplasm), EC 3.6.3.17
   ATP [cytosol] + D-Galactose [periplasm] + H2O [cytosol] -> ADP [cytosol] + D-Galactose [cytosol] + H+ [cytosol] + Phosphate [cytosol]
   Genes: ALHEKM_04611 or (ALHEKM_05268 and ALHEKM_05269 and ALHEKM_05270) or (ALHEKM_05268 and ALHEKM_05269 and ALHEKM_05274) or (ALHEKM_05268 and ALHEKM_05269 and ALHEKM_05270 and ALHEKM_05274)

92. D-glucuronate transport via proton symport, reversible (periplasm)
   D-Glucuronate [periplasm] + H+ [periplasm] -> D-Glucuronate [cytosol] + H+ [cytosol]
   Genes: ALHEKM_06017 or (ALHEKM_00990 and ALHEKM_04414)

93. D-glucose transport via ABC system (periplasm), EC 3.6.3.17
   ATP [cytosol] + D-Glucose [periplasm] + H2O [cytosol] -> ADP [cytosol] + D-Glucose [cytosol] + H+ [cytosol] + Phosphate [cytosol]
   Genes: ALHEKM_04611 or ALHEKM_06375

94. D-glucose transport via PEP:Pyr PTS (periplasm)
   D-Glucose [periplasm] + Phosphoenolpyruvate [cytosol] -> D-Glucose 6-phosphate [cytosol] + Pyruvate [cytosol]
   Genes: ALHEKM_06998 or ALHEKM_06999 or (ALHEKM_06998 and ALHEKM_06999) or (ALHEKM_06999 and ALHEKM_07000) or (ALHEKM_06998 and ALHEKM_06999 and ALHEKM_07000)

95. L-glutamine transport via ABC system (periplasm), EC 3.6.3.21
   ATP [cytosol] + L-Glutamine [periplasm] + H2O [cytosol] -> ADP [cytosol] + L-Glutamine [cytosol] + H+ [cytosol] + Phosphate [cytosol]
   Genes: (ALHEKM_06816 and ALHEKM_07320) or (ALHEKM_04287 and ALHEKM_04600 and ALHEKM_06815) or (ALHEKM_04287 and ALHEKM_04863 and ALHEKM_06815) or (ALHEKM_04287 and ALHEKM_06815 and ALHEKM_07320)

96. 4-aminobutyrate/glutamate antiport (periplasm)
   4-Aminobutanoate [cytosol] + L-Glutamate [periplasm] <-> 4-Aminobutanoate [periplasm] + L-Glutamate [cytosol]

97. L-glutamate transport via ABC system (periplasm), EC 3.6.3.21
   ATP [cytosol] + L-Glutamate [periplasm] + H2O [cytosol] -> ADP [cytosol] + L-Glutamate [cytosol] + H+ [cytosol] + Phosphate [cytosol]
   Genes: (ALHEKM_02256 and ALHEKM_05584 and ALHEKM_05585) or (ALHEKM_02256 and ALHEKM_05585 and ALHEKM_05586) or (ALHEKM_00958 and ALHEKM_00959 and ALHEKM_00960 and ALHEKM_00961) or (ALHEKM_02256 and ALHEKM_04861 and ALHEKM_05584 and ALHEKM_05585) or (ALHEKM_02256 and ALHEKM_05584 and ALHEKM_05585 and ALHEKM_05586)

98. L-glutamate transport via proton symport, reversible (periplasm)
   L-Glutamate [periplasm] + H+ [periplasm] -> L-Glutamate [cytosol] + H+ [cytosol]
   Genes: ALHEKM_02276 and ALHEKM_02277

99. Na+/glutamate symport (periplasm)
   L-Glutamate [periplasm] + Sodium [periplasm] -> L-Glutamate [cytosol] + Sodium [cytosol]
   Genes: ALHEKM_02276 and ALHEKM_02277

100. Sn-Glycerol 2-phosphate transport via ABC system (periplasm)
   ATP [cytosol] + Glycerol 2-phosphate [periplasm] + H2O [cytosol] -> ADP [cytosol] + Glycerol 2-phosphate [cytosol] + H+ [cytosol] + Phosphate [cytosol]
   Genes: (ALHEKM_01193 and ALHEKM_04959 and ALHEKM_04960 and ALHEKM_04961) or (ALHEKM_02566 and ALHEKM_04959 and ALHEKM_04960 and ALHEKM_04961)

101. Sn-Glycerol 3-phosphate transport via ABC system (periplasm), EC 3.6.3.20
   ATP [cytosol] + Glycerol 3-phosphate [periplasm] + H2O [cytosol] -> ADP [cytosol] + Glycerol 3-phosphate [cytosol] + H+ [cytosol] + Phosphate [cytosol]
   Genes: (ALHEKM_01193 and ALHEKM_04959 and ALHEKM_04960 and ALHEKM_04961) or (ALHEKM_02566 and ALHEKM_04959 and ALHEKM_04960 and ALHEKM_04961) or (ALHEKM_04959 and ALHEKM_04960 and ALHEKM_04961 and ALHEKM_04962)

102. Glycolate transport via sodium symport (periplasm)
   Glycolate [periplasm] + Sodium [periplasm] -> Glycolate [cytosol] + Sodium [cytosol]
   Genes: ALHEKM_00721

103. Glycerol transport via channel (periplasm)
   Glycerol [cytosol] <-> Glycerol [periplasm]
   Genes: none (spontaneous)

104. Glycine transport via facillitated diffusion
   Glycine [cytosol] <-> Glycine [periplasm]

105. H2O transport via diffusion (periplasm)
   H2O [periplasm] <-> H2O [cytosol]
   Genes: ALHEKM_05291 or ALHEKM_05829 (can also be spontaneous)

106. Hydrogen transport diffusion (periplasm)
   Hydrogen [periplasm] <-> Hydrogen [cytosol]
   Genes: ALHEKM_04882 (can also be spontaneous)

107. S 3 Hydroxyacetylthio acid transport diffusion C40   periplasm
   3 Hydroxy 4 acetylthiobutanoic acid [periplasm] <-> 3 Hydroxy 4 acetylthiobutanoic acid [cytosol]

108. Mercury  Hg2  transport via diffusion  periplasm to cytoplasm
   Mercury charged 2 [periplasm] -> Mercury charged 2 [cytosol]

109. L-histidine transport via ABC system (periplasm), EC 3.6.3.21
   ATP [cytosol] + H2O [cytosol] + L-Histidine [periplasm] -> ADP [cytosol] + H+ [cytosol] + L-Histidine [cytosol] + Phosphate [cytosol]
   Genes: ALHEKM_02578 or ALHEKM_07320 or (ALHEKM_00082 and ALHEKM_07320) or (ALHEKM_01461 and ALHEKM_02884 and ALHEKM_07007) or (ALHEKM_00958 and ALHEKM_00959 and ALHEKM_00960 and ALHEKM_00961)

110. H+/K+ gastric/non-gastric P-ATPase and ABC ATPase (periplasm), EC 3.6.3.10, 3.6.3.12
   ATP [cytosol] + H2O [cytosol] + Potassium [periplasm] -> ADP [cytosol] + H+ [periplasm] + Potassium [cytosol] + Phosphate [cytosol]
   Genes: ALHEKM_05851

111. L-homoserineserine efflux via proton symport
   H+ [periplasm] + L-Homoserine [cytosol] -> H+ [cytosol] + L-Homoserine [periplasm]
   Genes: ALHEKM_04765 or ALHEKM_05700 or ALHEKM_06663

112. Citrate transport via sodium symport  periplasm
   Isocitrate [periplasm] + Sodium [periplasm] -> Isocitrate [cytosol] + Sodium [cytosol]
   Genes: ALHEKM_03167 and ALHEKM_06188

113. Isocitrate transport in via proton symport
   H+ [periplasm] + Isocitrate [periplasm] -> H+ [cytosol] + Isocitrate [cytosol]
   Genes: ALHEKM_02612

114. Isocitrate transport periplasm
   Isocitrate [periplasm] -> Isocitrate [cytosol]
   Genes: ALHEKM_03167 and ALHEKM_05781

115. Indole transport via proton symport, irreversible (periplasm)
   H+ [periplasm] + Indole [periplasm] -> H+ [cytosol] + Indole [cytosol]
   Genes: ALHEKM_01004 or (ALHEKM_01003 and ALHEKM_01004) or (ALHEKM_01004 and ALHEKM_02525) or (ALHEKM_01003 and ALHEKM_01004 and ALHEKM_02525)

116. Isethionate transport via ABC system (periplasm)
   ATP [cytosol] + H2O [cytosol] + Isethionic acid [periplasm] -> ADP [cytosol] + H+ [cytosol] + Isethionic acid [cytosol] + Phosphate [cytosol]
   Genes: ALHEKM_03731 or (ALHEKM_01211 and ALHEKM_06808) or (ALHEKM_01243 and ALHEKM_01244) or (ALHEKM_01250 and ALHEKM_03731) or (ALHEKM_02291 and ALHEKM_07139) or (ALHEKM_01209 and ALHEKM_02291 and ALHEKM_02292) or (ALHEKM_01249 and ALHEKM_01250 and ALHEKM_03731) or (ALHEKM_01249 and ALHEKM_03727 and ALHEKM_03731) or (ALHEKM_01249 and ALHEKM_03727 and ALHEKM_03733) or (ALHEKM_02290 and ALHEKM_02291 and ALHEKM_02292) or (ALHEKM_02291 and ALHEKM_02292 and ALHEKM_07139)

117. KDO(2)-lipid IV A transport via ABC system (periplasm)
   ATP [cytosol] + H2O [cytosol] + KDO(2)-lipid IV(A) [cytosol] -> ADP [cytosol] + H+ [cytosol] + KDO(2)-lipid IV(A) [periplasm] + Phosphate [cytosol]
   Genes: ALHEKM_03451 or ALHEKM_05260

118. Lactose transport via proton aniport (periplasm)
   H+ [periplasm] + Lactose [cytosol] -> H+ [cytosol] + Lactose [periplasm]
   Genes: ALHEKM_03386 or ALHEKM_03645 or ALHEKM_06733

119. L-cysteate transport via ABC system (periplasm)
   L-Cysteate [periplasm] + ATP [cytosol] + H2O [cytosol] -> L-Cysteate [cytosol] + ADP [cytosol] + H+ [cytosol] + Phosphate [cytosol]
   Genes: ALHEKM_01211 and ALHEKM_06808

120. D-Malate transport via proton symport (2 H) (periplasm)
   2 H+ [periplasm] + D-Malate [periplasm] -> 2 H+ [cytosol] + D-Malate [cytosol]
   Genes: ALHEKM_02903

121. Maltohexaose transport via ABC system (periplasm)
   ATP [cytosol] + H2O [cytosol] + Maltohexaose [periplasm] -> ADP [cytosol] + H+ [cytosol] + Maltohexaose [cytosol] + Phosphate [cytosol]
   Genes: ALHEKM_03779 or ALHEKM_06375 or (ALHEKM_03776 and ALHEKM_03779)

122. Maltose transport via ABC system (periplasm), EC 3.6.3.19
   ATP [cytosol] + H2O [cytosol] + Maltose [periplasm] -> ADP [cytosol] + H+ [cytosol] + Maltose [cytosol] + Phosphate [cytosol]
   Genes: ALHEKM_03779 or ALHEKM_06375 or (ALHEKM_03776 and ALHEKM_03779)

123. Maltose transport via PEP:Pyr PTS (periplasm)
   Maltose [periplasm] + Phosphoenolpyruvate [cytosol] -> Maltose 6'-phosphate [cytosol] + Pyruvate [cytosol]
   Genes: ALHEKM_06999 or (ALHEKM_06999 and ALHEKM_07000)

124. D-mannose transport via PEP:Pyr PTS (periplasm)
   D-Mannose [periplasm] + Phosphoenolpyruvate [cytosol] -> D-Mannose 6-phosphate [cytosol] + Pyruvate [cytosol]
   Genes: ALHEKM_06998 or (ALHEKM_06998 and ALHEKM_06999) or (ALHEKM_06998 and ALHEKM_06999 and ALHEKM_07000)

125. Melibiose transport in via antiport (periplasm)
   H+ [periplasm] + Melibiose [cytosol] -> H+ [cytosol] + Melibiose [periplasm]
   Genes: ALHEKM_03386 or ALHEKM_03645 or ALHEKM_06733

126. Methanol reversible transport via diffusion (periplasm)
   Methanol [periplasm] <-> Methanol [cytosol]
   Genes: none (spontaneous)

127. Magnesium transport in via proton symport (periplasm)
   H+ [periplasm] + Magnesium [periplasm] -> H+ [cytosol] + Magnesium [cytosol]
   Genes: ALHEKM_04824

128. Methanesulfonate transport via ABC system (periplasm)
   ATP [cytosol] + H2O [cytosol] + Methanesulfonate [periplasm] -> ADP [cytosol] + H+ [cytosol] + Methanesulfonate [cytosol] + Phosphate [cytosol]
   Genes: ALHEKM_03731 or (ALHEKM_01211 and ALHEKM_06808) or (ALHEKM_01243 and ALHEKM_01244) or (ALHEKM_01250 and ALHEKM_03731) or (ALHEKM_01249 and ALHEKM_01250 and ALHEKM_03731) or (ALHEKM_01249 and ALHEKM_03727 and ALHEKM_03731) or (ALHEKM_01249 and ALHEKM_03727 and ALHEKM_03733) or (ALHEKM_02290 and ALHEKM_02291 and ALHEKM_02292)

129. Passive diffusion
   M-Xylene [periplasm] <-> M-Xylene [cytosol]

130. Nickel transport out via antiport (periplasm)
   H+ [periplasm] + Potassium [periplasm] + Nickel [cytosol] -> H+ [cytosol] + Potassium [cytosol] + Nickel [periplasm]
   Genes: ALHEKM_01700 or ALHEKM_03177 or (ALHEKM_04671 and ALHEKM_05302)

131. Nitrate transport via ABC system (periplasm), EC 3.6.3.26
   ATP [cytosol] + H2O [cytosol] + Nitrate [periplasm] -> ADP [cytosol] + H+ [cytosol] + Nitrate [cytosol] + Phosphate [cytosol]
   Genes: ALHEKM_03156 or ALHEKM_06808 or (ALHEKM_02689 and ALHEKM_02690 and ALHEKM_02691) or (ALHEKM_02689 and ALHEKM_02690 and ALHEKM_06806) or (ALHEKM_02689 and ALHEKM_02691 and ALHEKM_06807) or (ALHEKM_02689 and ALHEKM_06806 and ALHEKM_06807) or (ALHEKM_02689 and ALHEKM_02690 and ALHEKM_02691 and ALHEKM_06808) or (ALHEKM_02689 and ALHEKM_02690 and ALHEKM_06806 and ALHEKM_06808) or (ALHEKM_02689 and ALHEKM_02691 and ALHEKM_06807 and ALHEKM_06808) or (ALHEKM_02689 and ALHEKM_06806 and ALHEKM_06807 and ALHEKM_06808)